Path2Models BMID000000140685: Tryptophan metabolism
Organism: Filifactor alocis (strain ATCC 35896 / D40 B5)
4 reactions and 4 genes.
The model assigns no subsystems; reactions are grouped by the KEGG pathway of their KEGG reaction, so a group may be only a fragment of its pathway. Arrows are two-way because the pipeline did not curate directions.

- CoA + acetoacetyl-CoA(4-) <-> 2 acetyl-CoA(4-) in the intracellular. Acetyl-CoA:acetyl-CoA C-acetyltransferase (EC 2.3.1.16, 2.3.1.9), encoded by HMPREF0389_RS06035 [HMPREF0389_00745].
- H(+) + NADH(2-) + acetoacetyl-CoA(4-) <-> (S)-3-hydroxybutanoyl-CoA(4-) + NAD(+) in the intracellular. (S)-3-Hydroxybutanoyl-CoA:NAD+ oxidoreductase (EC 1.1.1.157, 1.1.1.211, 1.1.1.35), encoded by HMPREF0389_RS06040 [HMPREF0389_00746].
- H2O + crotonoyl-CoA(4-) <-> (S)-3-hydroxybutanoyl-CoA(4-) in the intracellular. (S)-3-Hydroxybutanoyl-CoA hydro-lyase (EC 4.2.1.-, 4.2.1.116, 4.2.1.17, 4.2.1.55), encoded by HMPREF0389_RS06045 [HMPREF0389_00747] or MetaCyc_GHHW_1195_MONOMER.
- H2O + quinolinate(2-) <-> cis,cis-2-amino-3-(3-oxoprop-1-enyl)but-2-enedioate in the intracellular. R04293, no gene assigned.